Galactose metabolism in Prevotella sp. CAG:520 (metagenomic species pangenome msp_0123)
Subsystem of Gut microbiome atlas model msp_0123, a genome-scale metabolic model of Prevotella sp. CAG:520 (metagenomic species pangenome msp_0123). It holds 21 reactions.
The model file names no subsystems; reactions are grouped by the subsystem or pathway that their identifiers have in BiGG, VMH, KEGG or MetaCyc, so a group may be only a fragment of its pathway.

reaction | equation | compartment | EC | gene rule | PMID
rxn00214: UDPglucose 4-epimerase | UDP-glucose <=> UDP-galactose | cytosol | 5.1.3.2 | - | -
rxn00358: UDP-D-galactopyranose furanomutase | UDP-galactose <=> UDP-D-galacto-1,4-furanose | cytosol | 5.4.99.9 | - | -
rxn00701: UDPglucose:alpha-D-galactose-1-phosphate uridylyltransferase | UDP-glucose + D-Galactose 1-phosphate <=> UDP-galactose + Glucose-1-phosphate | cytosol | 2.7.7.12 | - | -
rxn00819: Galactosylglycerol galactohydrolase | H2O + Galactosylglycerol => Glycerol + Galactose | cytosol | 3.2.1.22 | - | -
rxn00808: ATP:D-galactose 1-phosphotransferase | ATP + Galactose => ADP + D-Galactose 1-phosphate | cytosol | 2.7.1.6 | - | -
rxn00814: D-Galactose:oxygen 6-oxidoreductase | H2O + O2 + Galactose => H2O2 + H+ + D-Galactonate | cytosol | 1.1.3.9 | - | -
rxn00890: 1-alpha-D-Galactosyl-myo-inositol galactohydrolase | H2O + Galactinol => Galactose + L-Inositol | cytosol | 3.2.1.22 | - | -
rxn00977: Epimelibiose galactohydrolase | H2O + Epimelibiose => Galactose + D-Mannose | cytosol | 3.2.1.22 | - | -
rxn02093: Melibiitol galactohydrolase | H2O + Melibiitol => Galactose + Sorbitol | cytosol | 3.2.1.22 | - | -
rxn02596: a-galactosidase (stachyose) | H2O + Stachyose => Galactose + Melitose | cytosol | 3.2.1.22 | - | -
rxn00818: Raffinose galactohydrolase | H2O + Melitose => Sucrose + Galactose | cytosol | 3.2.1.22 | - | -
rxn00575: alpha-D-Glucoside glucohydrolase | H2O + Sucrose => D-Glucose + D-Fructose | cytosol | 3.2.1.20, 3.2.1.26, 3.2.1.48 | - | -
rxn01737: Raffinose fructohydrolase | H2O + Melitose => D-Fructose + Melibiose | cytosol | 3.2.1.26 | - | -
rxn00817: alpha-D-Glucoside glucohydrolase | H2O + Melibiose => D-Glucose + Galactose | cytosol | 3.2.1.20, 3.2.1.22 | - | -
rxn02597: Stachyose fructohydrolase | H2O + Stachyose => D-Fructose + Manninotriose | cytosol | 3.2.1.26 | - | -
rxn03838 | H2O + Manninotriose => Galactose + Melibiose | cytosol | 3.2.1.22 | - | -
rxn03856: Galactitol-1-phosphate:NAD oxidoreductase | NAD + Galactitol 1-phosphate <=> NADH + H+ + D-Tagatose 6-phosphate | cytosol | 1.1.1.251 | - | -
rxn02314: ATP:D-tagatose-6-phosphate 1-phosphotransferase | ATP + D-Tagatose 6-phosphate => ADP + D-Tagatose 1,6-biphosphate | cytosol | 2.7.1.11, 2.7.1.144, 2.7.1.145, 2.7.1.56 | - | -
rxn02317: ITP:D-Tagatose 6-phosphate 1-phosphotransferase | ITP + D-Tagatose 6-phosphate <=> IDP + D-Tagatose 1,6-biphosphate | cytosol | 2.7.1.11 | - | -
rxn02315: CTP:D-Tagatose 6-phosphate 1-phosphotransferase | CTP + D-Tagatose 6-phosphate => CDP + D-Tagatose 1,6-biphosphate | cytosol | 2.7.1.11 | - | -
rxn02316: UTP:D-Tagatose 6-phosphate 1-phosphotransferase | UTP + D-Tagatose 6-phosphate => UDP + D-Tagatose 1,6-biphosphate | cytosol | 2.7.1.11 | - | -